One subsystem of SRR9205995.asm1 (Gibbons-Lab/2021_microbiome_course_data), a genome-scale metabolic model of an organism or community that the file does not name: 4 reactions and 1 gene.
The model file names no subsystems; reactions are grouped by the subsystem or pathway that their identifiers have in BiGG, VMH, KEGG or MetaCyc, so a group may be only a fragment of its pathway.

1. Hydroxymethylglutaryl CoA reductase, EC 1.1.1.34
   Coenzyme A + R Mevalonate + 2 Nicotinamide adenine dinucleotide phosphate ⇌ 2 H+ + Hydroxymethylglutaryl CoA + 2 Nicotinamide adenine dinucleotide phosphate - reduced  (cytosol)

2. Mevalonate kinase  atp, EC 2.7.1.36
   ATP + R Mevalonate → R 5 Phosphomevalonate + ADP + H+  (cytosol)
   Genes: k141_8_12

3. Phosphomevalonate kinase, EC 2.7.4.2
   R 5 Phosphomevalonate + ATP → R 5 Diphosphomevalonate + ADP  (cytosol)

4. Diphosphomevalonate decarboxylase, EC 4.1.1.33
   R 5 Diphosphomevalonate + ATP → ADP + CO2 + Isopentenyl diphosphate + Phosphate  (cytosol)

Subsystem: Sterol Biosynthesis